2-Acyl-sn-glycero-3-phosphoethanolamine (N-C16:0) metabolism (SMP0682664)

Organism: Mycoplasma mycoides
Category: Metabolite Pathway / Metabolic
Propagated by homology from SMP0653518

Summary
The metabolism of 1-Acyl-sn-glycero-3-phosphoethanolamine compounds represents a tightly coordinated sequence of biosynthetic and degradative processes that connect lipid metabolism with central carbon pathways such as glycolysis. The pathway typically begins with the formation of glycerol 3-phosphate, generated through the NADPH-dependent reduction of dihydroxyacetone phosphate (DHAP) by glycerol-3-phosphate dehydrogenase, linking the lipid pathway to glycolytic intermediates. This glycerol 3-phosphate then serves as a foundational scaffold for phospholipid biosynthesis. In the first acylation step, glycerol-3-phosphate acyltransferase transfers an acyl group from a corresponding acyl-CoA (such as lauroyl-, myristoyl-, or palmitoyl-CoA) to the sn-1 position, producing a lysophosphatidic acid (LysoPA) species. A second acyl chain, typically unsaturated, is added at the sn-2 position by 1-acylglycerol-3-phosphate O-acyltransferase, forming a fully acylated phosphatidic acid (PA). This PA is then activated by CDP-diglyceride synthetase using cytidine triphosphate (CTP) to yield CDP-diacylglycerol (CDP-DG), a key intermediate in the biosynthesis of phospholipids. Through the action of phosphatidylserine synthase, L-serine is incorporated to form phosphatidylserine (PS), which is subsequently decarboxylated by phosphatidylserine decarboxylase to produce phosphatidylethanolamine (PE). This PE can then undergo N-acylation of its ethanolamine headgroup, catalyzed by phospholipase A1, which transfers an additional acyl group (often saturated) from an acyl-CoA to form 1-Acyl-sn-glycero-3-phosphoethanolamine (N-acyl-PE). At this point, the N-acyl-PE molecule may function as a membrane-associated signaling or structural lipid. However, it can also be routed back into central metabolism. Glycerophosphoryl diester phosphodiesterase hydrolyzes the compound to yield 1-acyl-sn-glycerol 3-phosphate, ethanolamine, and a proton. The liberated ethanolamine is further catabolized by ethanolamine ammonia-lyase, which converts it into acetaldehyde and ammonia. Acetaldehyde is then oxidized by acetaldehyde dehydrogenase in the presence of NAD⁺ and Coenzyme A to form acetyl-CoA, a core metabolic intermediate that feeds directly into the TCA cycle or glycolysis via the acetyl-CoA.